One subsystem of BF_SR_Cellulose (itsamit/BovineGut), a genome-scale metabolic model of an organism or community that the file does not name: 12 reactions and 16 genes.
The model file names no subsystems; reactions are grouped by the subsystem or pathway that their identifiers have in BiGG, VMH, KEGG or MetaCyc, so a group may be only a fragment of its pathway.

1. N-Acetyl-beta-alanine amidohydrolase, EC 3.5.1.21
   N-Acetyl-beta-alanine + H2O ⇌ beta-Alanine + Acetate  (c0sr)
   Genes: fig|6666666.1104745.peg.1446

2. beta alanine 2 oxoglutarate aminotransferase, EC 2.6.1.19, 2.6.1.55
   2-Oxoglutarate + beta-Alanine ⇌ L-Glutamate + 3-Oxopropanoate  (c0sr)
   Genes: fig|6666666.1104745.peg.1816

3. Pantoate beta alanine ligase AMP forming, EC 6.3.2.1
   ATP + beta-Alanine + Pantoate ⇌ PPi + AMP + 2 H+ + PAN  (c0sr)
   Genes: fig|6666666.1104745.peg.1853

4. 3-Hydroxypropionyl-CoA hydro-lyase, EC 4.2.1.116, 4.2.1.17
   3-Hydroxypropanoyl-CoA ⇌ Acrylyl-CoA + H2O  (c0sr)
   Genes: fig|6666666.1104745.peg.365

5. beta alanyl CoA ammonia lyase acryloyl CoA forming, EC 4.3.1.6
   beta-Alanyl-CoA ⇌ NH3 + Acrylyl-CoA  (c0sr)
   Genes: fig|6666666.1104745.peg.2880

6. L aspartate 1 carboxy lyase beta alanine forming, EC 4.1.1.11, 4.1.1.15
   L-Aspartate + H+ → CO2 + beta-Alanine  (c0sr)
   Genes: fig|6666666.1104745.peg.1854 or fig|6666666.1104745.peg.1553 or fig|6666666.1104745.peg.694

7. N-Acetyl-beta-alanine amidohydrolase, EC 3.5.1.21
   N-Acetyl-beta-alanine + H2O ⇌ beta-Alanine + Acetate  (c0bf)
   Genes: fig|6666666.1032887.peg.859

8. beta alanine 2 oxoglutarate aminotransferase, EC 2.6.1.19, 2.6.1.55
   2-Oxoglutarate + beta-Alanine ⇌ L-Glutamate + 3-Oxopropanoate  (c0bf)
   Genes: fig|6666666.1032887.peg.1385

9. 3 aminopropanal NAD plus oxidoreductase, EC 1.2.1.-, 1.2.1.19, 1.2.1.3
   NADH + 2 H+ + beta-Alanine ⇌ 3-Aminopropanal + H2O + NAD  (c0bf)
   Genes: fig|6666666.1032887.peg.4136

10. Pantoate beta alanine ligase AMP forming, EC 6.3.2.1
   Pantoate + ATP + beta-Alanine → PPi + AMP + 2 H+ + PAN  (c0bf)
   Genes: fig|6666666.1032887.peg.835

11. beta alanyl CoA ammonia lyase acryloyl CoA forming, EC 4.3.1.6
   beta-Alanyl-CoA ⇌ Acrylyl-CoA + NH3  (c0bf)
   Genes: fig|6666666.1032887.peg.19

12. L aspartate 1 carboxy lyase beta alanine forming, EC 4.1.1.11, 4.1.1.15
   L-Aspartate + H+ → CO2 + beta-Alanine  (c0bf)
   Genes: fig|6666666.1032887.peg.834 or fig|6666666.1032887.peg.2964 or fig|6666666.1032887.peg.772

Subsystem: beta-Alanine metabolism